A KEGG organism pathway
Organism: Verrucosispora sp. TAA-831 (Prokaryotes > Bacteria > Actinomycetota > Micromonospora)
Projected from a reference pathway through KEGG orthologs, so not all of it need apply to this organism.
Only part of this genome's gene assignments is listed here.

[Reactions]
* L-Tyrosine => L-Tyrosyl-tRNA(Tyr). ATP + L-Tyrosine + tRNA(Tyr) <=> AMP + Diphosphate + L-Tyrosyl-tRNA(Tyr) (R02918, EC 6.1.1.1). Catalysed by tyrosyl-tRNA synthetase: tyrS (ACQVFL_10715).
* L-Arginine => L-Arginyl-tRNA(Arg). ATP + L-Arginine + tRNA(Arg) <=> AMP + Diphosphate + L-Arginyl-tRNA(Arg) (R03646, EC 6.1.1.19). Catalysed by arginyl-tRNA synthetase: argS (ACQVFL_24990).
* L-Aspartate => L-Aspartyl-tRNA(Asn). ATP + L-Aspartate + tRNA(Asn) <=> AMP + Diphosphate + L-Aspartyl-tRNA(Asn) (R03647, EC 6.1.1.23). Catalysed by nondiscriminating aspartyl-tRNA synthetase: aspS (ACQVFL_22805).
* L-Asparaginyl-tRNA(Asn) => L-Aspartyl-tRNA(Asn). L-Asparaginyl-tRNA(Asn) + L-Glutamate + Orthophosphate + ADP <=> L-Aspartyl-tRNA(Asn) + L-Glutamine + ATP + H2O (R04212, EC 6.3.5.6). Catalysed by aspartyl-tRNA(Asn)/glutamyl-tRNA(Gln) amidotransferase subunit B: gatB (ACQVFL_06560); aspartyl-tRNA(Asn)/glutamyl-tRNA(Gln) amidotransferase subunit C: gatC (ACQVFL_06545).
* L-Cysteine => L-Cysteinyl-tRNA(Cys). ATP + L-Cysteine + tRNA(Cys) <=> AMP + Diphosphate + L-Cysteinyl-tRNA(Cys) (R03650, EC 6.1.1.16). Catalysed by cysteinyl-tRNA synthetase: cysS (ACQVFL_27740).
* Glutaminyl-tRNA => L-Glutamyl-tRNA(Gln). Glutaminyl-tRNA + L-Glutamate + Orthophosphate + ADP <=> L-Glutamyl-tRNA(Gln) + L-Glutamine + ATP + H2O (R03905, EC 6.3.5.7). Catalysed by aspartyl-tRNA(Asn)/glutamyl-tRNA(Gln) amidotransferase subunit B: gatB; aspartyl-tRNA(Asn)/glutamyl-tRNA(Gln) amidotransferase subunit C: gatC.
* L-Histidine => L-Histidyl-tRNA(His). ATP + L-Histidine + tRNA(His) <=> AMP + Diphosphate + L-Histidyl-tRNA(His) (R03655, EC 6.1.1.21). Catalysed by histidyl-tRNA synthetase: hisS (ACQVFL_10185).
* L-Isoleucine => L-Isoleucyl-tRNA(Ile). ATP + L-Isoleucine + tRNA(Ile) <=> AMP + Diphosphate + L-Isoleucyl-tRNA(Ile) (R03656, EC 6.1.1.5). Catalysed by isoleucyl-tRNA synthetase: ileS (ACQVFL_23940).
* L-Leucine => L-Leucyl-tRNA. ATP + L-Leucine + tRNA(Leu) <=> AMP + Diphosphate + L-Leucyl-tRNA (R03657, EC 6.1.1.4). Catalysed by leucyl-tRNA synthetase: leuS (ACQVFL_22265).
* L-Lysine => L-Lysyl-tRNA. ATP + L-Lysine + tRNA(Lys) <=> AMP + Diphosphate + L-Lysyl-tRNA (R03658, EC 6.1.1.6). Catalysed by lysyl-tRNA synthetase, class I: lysS (ACQVFL_18255); lysyl-tRNA synthetase, class II: lysS (ACQVFL_27960).
* L-Methionyl-tRNA + 10-Formyltetrahydrofolate <=> Tetrahydrofolate + N-Formylmethionyl-tRNA (R03940, EC 2.1.2.9). Catalysed by methionyl-tRNA formyltransferase: fmt (ACQVFL_10460).
* L-Phenylalanine => L-Phenylalanyl-tRNA(Phe). ATP + L-Phenylalanine + tRNA(Phe) <=> AMP + Diphosphate + L-Phenylalanyl-tRNA(Phe) (R03660, EC 6.1.1.20). Catalysed by phenylalanyl-tRNA synthetase alpha chain: pheS (ACQVFL_10590); phenylalanyl-tRNA synthetase beta chain: pheT (ACQVFL_10595).
* L-Proline => L-Prolyl-tRNA(Pro). ATP + L-Proline + tRNA(Pro) <=> AMP + Diphosphate + L-Prolyl-tRNA(Pro) (R03661, EC 6.1.1.15). Catalysed by prolyl-tRNA synthetase: ACQVFL_30440.
* L-Serine => L-Seryl-tRNA(Ser). ATP + L-Serine + tRNA(Ser) <=> AMP + Diphosphate + L-Seryl-tRNA(Ser) (R03662, EC 6.1.1.11). Catalysed by seryl-tRNA synthetase: serS (ACQVFL_23260).
* L-Threonine => L-Threonyl-tRNA(Thr). ATP + L-Threonine + tRNA(Thr) <=> AMP + Diphosphate + L-Threonyl-tRNA(Thr) (R03663, EC 6.1.1.3). Catalysed by threonyl-tRNA synthetase: thrS (ACQVFL_09930).
* L-Tryptophan => L-Tryptophanyl-tRNA(Trp). ATP + L-Tryptophan + tRNA(Trp) <=> AMP + Diphosphate + L-Tryptophanyl-tRNA(Trp) (R03664, EC 6.1.1.2). Catalysed by tryptophanyl-tRNA synthetase: trpS (ACQVFL_03895).
* L-Aspartate => L-Aspartyl-tRNA(Asp). tRNA(Asp) + L-Aspartate + ATP <=> L-Aspartyl-tRNA(Asp) + Diphosphate + AMP (R05577, EC 6.1.1.12, 6.1.1.23). Catalysed by aspartyl-tRNA synthetase: aspS (ACQVFL_10210); nondiscriminating aspartyl-tRNA synthetase: aspS.
* L-Glutamate => L-Glutamyl-tRNA(Glu). tRNA(Glu) + L-Glutamate + ATP <=> L-Glutamyl-tRNA(Glu) + Diphosphate + AMP (R05578, EC 6.1.1.17). Catalysed by glutamyl-tRNA synthetase: gltX (ACQVFL_00580), gltX (ACQVFL_23125).
* L-Serine => L-Seryl-tRNA(Sec). ATP + L-Serine + tRNA(Sec) <=> AMP + Diphosphate + L-Seryl-tRNA(Sec) (R08218, EC 6.1.1.11). Catalysed by seryl-tRNA synthetase: serS.
* L-Seryl-tRNA(Sec) => L-Selenocysteinyl-tRNA(Sec). L-Seryl-tRNA(Sec) + Selenophosphoric acid <=> L-Selenocysteinyl-tRNA(Sec) + Orthophosphate (R08219, EC 2.9.1.1). Catalysed by L-seryl-tRNA(Ser) seleniumtransferase: selA (ACQVFL_14890).

[Other genes on the map]
* ACQVFL_00110: tRNA-Asp [K14221]
* ACQVFL_02355: tRNA-His [K14226]
* ACQVFL_30360: tRNA-Ile [K14227]
* ACQVFL_26650: tRNA-Tyr [K14236]

This pathway is Aminoacyl-tRNA biosynthesis - Verrucosispora sp. TAA-831.
KEGG pathway vet00970
Class: Genetic Information Processing > Translation
